Metabolic pathways - Fusarium falciforme (part 5 of 11)
KEGG pathway ffc01100
Organism: Fusarium falciforme (Eukaryotes > Fungi > Ascomycetes > Sordariomycetes)
Derived from the reference map by orthology, which does not show that the pathway is active here.

[Heme biosynthesis, plants and bacteria, glutamate => heme (module M00121, partly present)]
3) (S)-4-Amino-5-oxopentanoate <=> 5-Aminolevulinate. 5-Aminolevulinate <=> (S)-4-Amino-5-oxopentanoate (R02272, EC 5.4.3.8). Catalysed by glutamate-1-semialdehyde 2,1-aminomutase: NCS54_00066900, NCS54_00195600.
4) 5-Aminolevulinate <=> Porphobilinogen. Reaction R00036 (NCS54_00695700), as in step 2 of module M00868.
5) Porphobilinogen <=> Hydroxymethylbilane. Reaction R00084 (NCS54_00786800, NCS54_01000600), as in step 3 of module M00868.
6) Hydroxymethylbilane <=> Uroporphyrinogen III. Reaction R03165 (NCS54_00513000), as in step 4 of module M00868.
7) Uroporphyrinogen III <=> Coproporphyrinogen III. Reaction R03197 (NCS54_00048800), as in step 5 of module M00868.
8) Coproporphyrinogen III <=> Protoporphyrinogen IX. Reaction R03220 (NCS54_00670200), as in step 6 of module M00868.
9) Protoporphyrinogen IX <=> Protoporphyrin. Reaction R03222 (NCS54_00057300), as in step 7 of module M00868.
10) Protoporphyrin <=> Heme. Reaction R00310 (NCS54_01273700), as in step 8 of module M00868.

[Methionine biosynthesis, aspartate => homoserine => methionine (module M00017, partly present)]
1) L-Aspartate <=> 4-Phospho-L-aspartate. Reaction R00480 (NCS54_00942300, NCS54_01125500), as in step 1 of module M00018.
2) 4-Phospho-L-aspartate <=> L-Aspartate 4-semialdehyde. Reaction R02291 (NCS54_00402000, NCS54_00942400), as in step 2 of module M00018.
3) L-Aspartate 4-semialdehyde <=> L-Homoserine. Reaction R01773 (NCS54_00301800, NCS54_01226600), as in step 3 of module M00018. Alternatively: Reaction R01775 (NCS54_00301800, NCS54_01226600), as in step 3 of module M00018.
4) L-Homoserine <=> O-Succinyl-L-homoserine. Succinyl-CoA + L-Homoserine <=> CoA + O-Succinyl-L-homoserine (R01777, EC 2.3.1.46). Catalysed by homoserine O-acetyltransferase/O-succinyltransferase: NCS54_00942200, NCS54_01024200.
5) O-Succinyl-L-homoserine <=> L-Cystathionine. O-Succinyl-L-homoserine + L-Cysteine <=> L-Cystathionine + Succinate (R03260, EC 2.5.1.48). Catalysed by cystathionine gamma-synthase: NCS54_00100600, NCS54_00436800, NCS54_00510300, NCS54_01461700.
6) From the product of step 3: L-Homoserine <=> O-Phospho-L-homoserine. Reaction R01771 (NCS54_00716800), as in step 4 of module M00018.
7) O-Phospho-L-homoserine <=> L-Cystathionine. Reaction R13363. No gene is listed for this step.
8) L-Cystathionine <=> L-Homocysteine. Reaction R01286. No gene is listed for this step.
9) L-Homocysteine <=> L-Methionine. 5-Methyltetrahydropteroyltri-L-glutamate + L-Homocysteine <=> Tetrahydropteroyltri-L-glutamate + L-Methionine (R04405, EC 2.1.1.14). Catalysed by 5-methyltetrahydropteroyltriglutamate--homocysteine methyltransferase: NCS54_00658500.

[Photorespiration (module M00532, partly present)]
1) D-Ribulose 1,5-bisphosphate <=> 2-Phosphoglycolate + 3-Phospho-D-glycerate. Reaction R03140. No gene is listed for this step.
2) 2-Phosphoglycolate <=> Glycolate. Reaction R01334. No gene is listed for this step.
3) Glycolate + Oxygen <=> Glyoxylate + Hydrogen peroxide (R00475, EC 1.1.3.15). Catalysed by (S)-2-hydroxy-acid oxidase: NCS54_00494700, NCS54_00752800, NCS54_00912000.
4) Hydrogen peroxide => Oxygen. 2 Hydrogen peroxide <=> Oxygen + 2 H2O (R00009, EC 1.11.1.6). Catalysed by catalase: NCS54_00205200, NCS54_00209900, NCS54_00580700, NCS54_00612900, NCS54_00921400, NCS54_01210100, NCS54_01322700, NCS54_01446500.
5) From the product of step 3: Glyoxylate + L-Glutamate <=> 2-Oxoglutarate + Glycine. Glycine + 2-Oxoglutarate <=> Glyoxylate + L-Glutamate (R00372, EC 2.6.1.44). Catalysed by alanine-glyoxylate transaminase / serine-glyoxylate transaminase / serine-pyruvate transaminase: NCS54_00650800.
* Alternative to step 5: Glyoxylate <=> Glycine. L-Alanine + Glyoxylate <=> Pyruvate + Glycine (R00369, EC 2.6.1.44). Catalysed by alanine-glyoxylate transaminase / serine-glyoxylate transaminase / serine-pyruvate transaminase: NCS54_00650800.
6) Glycine <=> L-Serine. Reaction R00945 (NCS54_00373200, NCS54_00523200, NCS54_00675000), as in step 1 of module M00141.
7) L-Serine + Glyoxylate <=> Hydroxypyruvate + Glycine (R00588, EC 2.6.1.45). Catalysed by alanine-glyoxylate transaminase / serine-glyoxylate transaminase / serine-pyruvate transaminase: NCS54_00650800.
8) Hydroxypyruvate <=> D-Glycerate. D-Glycerate + NAD+ <=> Hydroxypyruvate + NADH + H+ (R01388, EC 1.1.1.26). Catalysed by glyoxylate reductase: NCS54_00731600, NCS54_00884400, NCS54_01028500.
9) D-Glycerate <=> 3-Phospho-D-glycerate. ATP + D-Glycerate <=> ADP + 3-Phospho-D-glycerate (R01514, EC 2.7.1.31). Catalysed by D-glycerate 3-kinase: NCS54_00175200.
10) From the product of step 7: Glycine <=> Ammonia. Reaction R01221 (NCS54_00373000, NCS54_00511500, NCS54_00070600, NCS54_00373100, NCS54_01000500), as in step 4 of module M00621.

[Adenine ribonucleotide degradation, AMP => Urate (module M00958, partly present)]
1) AMP <=> IMP. AMP + H2O <=> IMP + Ammonia (R00181, EC 3.5.4.6). Catalysed by AMP deaminase: NCS54_00047100.
2) IMP <=> Inosine. IMP + H2O <=> Inosine + Orthophosphate (R01126, EC 3.1.3.5, 3.1.3.99, 3.1.3.-). Catalysed by 5'/3'-nucleotidase: NCS54_00878300; IMP and pyridine-specific 5'-nucleotidase: NCS54_00436700.
3) From the substrate of step 1: AMP <=> Adenosine. AMP + H2O <=> Adenosine + Orthophosphate (R00183, EC 3.1.3.5). Catalysed by 5'/3'-nucleotidase: NCS54_00878300.
4) Adenosine <=> Inosine. Adenosine + H2O <=> Inosine + Ammonia (R01560, EC 3.5.4.4). Catalysed by adenosine deaminase: NCS54_00465300; adenosine deaminase CECR1: NCS54_00310100, NCS54_00698700.
5) Inosine <=> Hypoxanthine. Reaction R01863. No gene is listed for this step.
6) Hypoxanthine <=> Xanthine. Hypoxanthine + NAD+ + H2O <=> Xanthine + NADH + H+ (R01768, EC 1.17.1.4). Catalysed by xanthine dehydrogenase/oxidase: NCS54_00027200, NCS54_00624000. Alternatively: Hypoxanthine + Oxygen + H2O <=> Xanthine + Hydrogen peroxide (R01769, EC 1.17.3.2). Catalysed by xanthine dehydrogenase/oxidase: NCS54_00027200, NCS54_00624000.
7) Xanthine <=> Urate. Xanthine + NAD+ + H2O <=> Urate + NADH + H+ (R02103, EC 1.17.1.4). Catalysed by xanthine dehydrogenase/oxidase: NCS54_00027200, NCS54_00624000. Alternatively: Xanthine + H2O + Oxygen <=> Urate + Hydrogen peroxide (R02107, EC 1.17.3.2). Catalysed by xanthine dehydrogenase/oxidase: NCS54_00027200, NCS54_00624000.

[De novo pyrimidine biosynthesis, glutamine (+ PRPP) => UMP (module M00051, partly present)]
1) L-Glutamine <=> Carbamoyl phosphate. 2 ATP + L-Glutamine + HCO3- + H2O <=> 2 ADP + Orthophosphate + L-Glutamate + Carbamoyl phosphate (R00575, EC 6.3.5.5). Catalysed by carbamoyl-phosphate synthase large subunit: NCS54_00063900; carbamoyl-phosphate synthase small subunit: NCS54_00271200; carbamoyl-phosphate synthase / aspartate carbamoyltransferase: NCS54_00281200.
2) Carbamoyl phosphate <=> N-Carbamoyl-L-aspartate. Carbamoyl phosphate + L-Aspartate <=> Orthophosphate + N-Carbamoyl-L-aspartate (R01397, EC 2.1.3.2). Catalysed by carbamoyl-phosphate synthase / aspartate carbamoyltransferase: NCS54_00281200.
3) N-Carbamoyl-L-aspartate <=> (S)-Dihydroorotate. (S)-Dihydroorotate + H2O <=> N-Carbamoyl-L-aspartate (R01993, EC 3.5.2.3). Catalysed by dihydroorotase: NCS54_00273900.
4) (S)-Dihydroorotate <=> Orotate. (S)-Dihydroorotate + Fumarate <=> Orotate + Succinate (R01867, EC 1.3.98.1). Catalysed by dihydroorotate dehydrogenase (fumarate): NCS54_01386600. Alternatively: (S)-Dihydroorotate + Quinone <=> Orotate + Hydroquinone (R01868, EC 1.3.5.2). Catalysed by dihydroorotate dehydrogenase: NCS54_00229200.
5) Orotate + 5-Phospho-alpha-D-ribose 1-diphosphate <=> Orotidine 5'-phosphate. Orotidine 5'-phosphate + Diphosphate <=> Orotate + 5-Phospho-alpha-D-ribose 1-diphosphate (R01870, EC 2.4.2.10). Catalysed by orotate phosphoribosyltransferase: NCS54_00246000; uridine monophosphate synthetase: NCS54_00531100.
6) Orotidine 5'-phosphate <=> UMP. Orotidine 5'-phosphate <=> UMP + CO2 (R00965, EC 4.1.1.23). Catalysed by uridine monophosphate synthetase: NCS54_00531100.

[Siroheme biosynthesis, glutamyl-tRNA => siroheme (module M00846, partly present)]
1) L-Glutamyl-tRNA(Glu) <=> (S)-4-Amino-5-oxopentanoate. Reaction R04109. No gene is listed for this step.
2) (S)-4-Amino-5-oxopentanoate <=> 5-Aminolevulinate. Reaction R02272 (NCS54_00066900, NCS54_00195600), as in step 3 of module M00121.
3) 5-Aminolevulinate <=> Porphobilinogen. Reaction R00036 (NCS54_00695700), as in step 2 of module M00868.
4) Porphobilinogen <=> Hydroxymethylbilane. Reaction R00084 (NCS54_00786800, NCS54_01000600), as in step 3 of module M00868.
5) Hydroxymethylbilane <=> Uroporphyrinogen III. Reaction R03165 (NCS54_00513000), as in step 4 of module M00868.
6) Uroporphyrinogen III <=> Precorrin 2. 2 S-Adenosyl-L-methionine + Uroporphyrinogen III <=> 2 S-Adenosyl-L-homocysteine + Precorrin 2 (R03194, EC 2.1.1.107). Catalysed by uroporphyrin-III C-methyltransferase: NCS54_00290100.
7) Precorrin 2 <=> Sirohydrochlorin. Precorrin 2 + NAD+ <=> Sirohydrochlorin + NADH + H+ (R03947, EC 1.3.1.76). Catalysed by precorrin-2 dehydrogenase / sirohydrochlorin ferrochelatase: NCS54_00800800.
8) Sirohydrochlorin <=> Siroheme. Siroheme + 2 H+ <=> Fe2+ + Sirohydrochlorin (R02864, EC 4.99.1.4). Catalysed by precorrin-2 dehydrogenase / sirohydrochlorin ferrochelatase: NCS54_00800800.

[Heme biosynthesis, bacteria, glutamyl-tRNA => coproporphyrin III => heme (module M00926, partly present)]
1) L-Glutamyl-tRNA(Glu) <=> (S)-4-Amino-5-oxopentanoate. Reaction R04109. No gene is listed for this step.
2) (S)-4-Amino-5-oxopentanoate <=> 5-Aminolevulinate. Reaction R02272 (NCS54_00066900, NCS54_00195600), as in step 3 of module M00121.
3) 5-Aminolevulinate <=> Porphobilinogen. Reaction R00036 (NCS54_00695700), as in step 2 of module M00868.
4) Porphobilinogen <=> Hydroxymethylbilane. Reaction R00084 (NCS54_00786800, NCS54_01000600), as in step 3 of module M00868.
5) Hydroxymethylbilane <=> Uroporphyrinogen III. Reaction R03165 (NCS54_00513000), as in step 4 of module M00868.
6) Uroporphyrinogen III <=> Coproporphyrinogen III. Reaction R03197 (NCS54_00048800), as in step 5 of module M00868.
7) Coproporphyrinogen III <=> Coproporphyrin III. Coproporphyrinogen III + 3 Oxygen <=> Coproporphyrin III + 3 Hydrogen peroxide (R04178, EC 1.3.3.15). Catalysed by protoporphyrinogen/coproporphyrinogen III oxidase: NCS54_00057300.
8) Coproporphyrin III <=> Fe-coproporphyrin III. Fe-coproporphyrin III + 2 H+ <=> Coproporphyrin III + Fe2+ (R11329, EC 4.99.1.9). Catalysed by protoporphyrin/coproporphyrin ferrochelatase: NCS54_01273700.
9) Fe-coproporphyrin III <=> Heme. Reaction R11522. No gene is listed for this step.

[Riboflavin biosynthesis, fungi, GTP => riboflavin/FMN/FAD (module M00911, partly present)]
1) GTP <=> 2,5-Diamino-6-(5-phospho-D-ribosylamino)pyrimidin-4(3H)-one. GTP + 4 H2O <=> Formate + 2,5-Diamino-6-(5-phospho-D-ribosylamino)pyrimidin-4(3H)-one + 2 Orthophosphate (R00425, EC 3.5.4.25). Catalysed by GTP cyclohydrolase II: NCS54_01077300.
2) 2,5-Diamino-6-(5-phospho-D-ribosylamino)pyrimidin-4(3H)-one => 2,5-Diamino-6-(5-phospho-D-ribitylamino)pyrimidin-4(3H)-one. 2,5-Diamino-6-(5-phospho-D-ribosylamino)pyrimidin-4(3H)-one + NADH + H+ <=> 2,5-Diamino-6-(5-phospho-D-ribitylamino)pyrimidin-4(3H)-one + NAD+ (R09375, EC 1.1.1.302). Catalysed by 2,5-diamino-6-(ribosylamino)-4(3H)-pyrimidinone 5'-phosphate reductase: NCS54_00248400. Alternatively: 2,5-Diamino-6-(5-phospho-D-ribosylamino)pyrimidin-4(3H)-one + NADPH + H+ <=> 2,5-Diamino-6-(5-phospho-D-ribitylamino)pyrimidin-4(3H)-one + NADP+ (R09376, EC 1.1.1.302). Catalysed by 2,5-diamino-6-(ribosylamino)-4(3H)-pyrimidinone 5'-phosphate reductase: NCS54_00248400.
3) 2,5-Diamino-6-(5-phospho-D-ribitylamino)pyrimidin-4(3H)-one <=> 5-Amino-6-(5'-phospho-D-ribitylamino)uracil. Reaction R09377. No gene is listed for this step.
4) 5-Amino-6-(5'-phospho-D-ribitylamino)uracil <=> 5-Amino-6-(1-D-ribitylamino)uracil. Reaction R07280. No gene is listed for this step.
5) New starting compound: D-Ribulose 5-phosphate <=> L-3,4-Dihydroxybutan-2-one 4-phosphate. D-Ribulose 5-phosphate <=> L-3,4-Dihydroxybutan-2-one 4-phosphate + Formate (R07281, EC 4.1.99.12). Catalysed by 3,4-dihydroxy 2-butanone 4-phosphate synthase: NCS54_00382900.
6) 5-Amino-6-(1-D-ribitylamino)uracil + L-3,4-Dihydroxybutan-2-one 4-phosphate <=> 6,7-Dimethyl-8-(D-ribityl)lumazine. 5-Amino-6-(1-D-ribitylamino)uracil + L-3,4-Dihydroxybutan-2-one 4-phosphate <=> 6,7-Dimethyl-8-(D-ribityl)lumazine + 2 H2O + Orthophosphate (R04457, EC 2.5.1.78). Catalysed by 6,7-dimethyl-8-ribityllumazine synthase: NCS54_00069300.
7) 6,7-Dimethyl-8-(D-ribityl)lumazine <=> Riboflavin. 2 6,7-Dimethyl-8-(D-ribityl)lumazine <=> Riboflavin + 5-Amino-6-(1-D-ribitylamino)uracil (R00066, EC 2.5.1.9). Catalysed by riboflavin synthase: NCS54_00072200.
8) Riboflavin <=> FMN. ATP + Riboflavin <=> ADP + FMN (R00549, EC 2.7.1.26). Catalysed by riboflavin kinase: NCS54_00391200.
9) FMN <=> FAD. ATP + FMN <=> Diphosphate + FAD (R00161, EC 2.7.7.2). Catalysed by FAD synthetase: NCS54_01278900.

[Glucuronate pathway (uronate pathway) (module M00014, partly present)]
1) UDP-glucose <=> UDP-glucuronate. UDP-glucose + H2O + 2 NAD+ <=> UDP-glucuronate + 2 NADH + 2 H+ (R00286, EC 1.1.1.22). Catalysed by UDPglucose 6-dehydrogenase: NCS54_00799400.
2) UDP-glucuronate <=> beta-D-Glucuronoside. Reaction R01383. No gene is listed for this step.
3) beta-D-Glucuronoside <=> D-Glucuronate. H2O + beta-D-Glucuronoside <=> D-Glucuronate + Alcohol (R01478, EC 3.2.1.31). Catalysed by beta-glucuronidase: NCS54_00991600.
4) D-Glucuronate <=> L-Gulonate. L-Gulonate + NADP+ <=> D-Glucuronate + NADPH + H+ (R01481, EC 1.1.1.2). Catalysed by alcohol dehydrogenase (NADP+): NCS54_00013100, NCS54_00605100.
5) L-Gulonate <=> 3-Dehydro-L-gulonate. Reaction R02640. No gene is listed for this step.
6) 3-Dehydro-L-gulonate <=> L-Xylulose. Reaction R01905. No gene is listed for this step.
7) L-Xylulose <=> Xylitol. Xylitol + NADP+ <=> L-Xylulose + NADPH + H+ (R01904, EC 1.1.1.10). Catalysed by L-xylulose reductase: NCS54_00677500, NCS54_00719700, NCS54_00772800.
8) Xylitol <=> D-Xylulose. Xylitol + NAD+ <=> D-Xylulose + NADH + H+ (R01896, EC 1.1.1.14, 1.1.1.9). Catalysed by L-iditol 2-dehydrogenase: NCS54_00276300, NCS54_00441200, NCS54_01294600; D-xylulose reductase: NCS54_00868700, NCS54_01222100.
9) D-Xylulose <=> D-Xylulose 5-phosphate. ATP + D-Xylulose <=> ADP + D-Xylulose 5-phosphate (R01639, EC 2.7.1.17). Catalysed by xylulokinase: NCS54_01040400.

[Purine degradation, xanthine => urea (module M00546, partly present)]
1) Xanthine <=> Urate. Reaction R02103 (NCS54_00027200, NCS54_00624000), as in step 7 of module M00958. Alternatively: Reaction R02107 (NCS54_00027200, NCS54_00624000), as in step 7 of module M00958.
2) Urate <=> 5-Hydroxyisourate. Urate + Oxygen + H2O <=> 5-Hydroxyisourate + Hydrogen peroxide (R02106, EC 1.7.3.3). Catalysed by urate oxidase: NCS54_00832800.
3) 5-Hydroxyisourate <=> 5-Hydroxy-2-oxo-4-ureido-2,5-dihydro-1H-imidazole-5-carboxylate. 5-Hydroxyisourate + H2O <=> 5-Hydroxy-2-oxo-4-ureido-2,5-dihydro-1H-imidazole-5-carboxylate (R06601, EC 3.5.2.17). Catalysed by 5-hydroxyisourate hydrolase: NCS54_00686400.
4) 5-Hydroxy-2-oxo-4-ureido-2,5-dihydro-1H-imidazole-5-carboxylate <=> (S)-Allantoin. Reaction R06604. No gene is listed for this step.
5) (S)-Allantoin <=> Allantoate. (S)-Allantoin + H2O <=> Allantoate (R02425, EC 3.5.2.5). Catalysed by allantoinase: NCS54_00645800.
6) Allantoate <=> Urea. Allantoate + H2O <=> (S)-Ureidoglycolate + Urea (R02422, EC 3.5.3.4). Catalysed by allantoicase: NCS54_00534700.

[Pantothenate biosynthesis, valine/L-aspartate => pantothenate (module M00119, partly present)]
1) L-Valine <=> 3-Methyl-2-oxobutanoic acid. Reaction R01214 (NCS54_00177500, NCS54_00210100, NCS54_00296000, NCS54_00912500, NCS54_00914900, NCS54_00921100, NCS54_01084200, NCS54_01209400, NCS54_01232700), as in step 5 of module M00019.
2) 3-Methyl-2-oxobutanoic acid <=> 2-Dehydropantoate. 5,10-Methylenetetrahydrofolate + 3-Methyl-2-oxobutanoic acid + H2O <=> Tetrahydrofolate + 2-Dehydropantoate (R01226, EC 2.1.2.11). Catalysed by 3-methyl-2-oxobutanoate hydroxymethyltransferase: NCS54_00299500.
3) 2-Dehydropantoate <=> (R)-Pantoate. (R)-Pantoate + NADP+ <=> 2-Dehydropantoate + NADPH + H+ (R02472, EC 1.1.1.169). Catalysed by 2-dehydropantoate 2-reductase: NCS54_00431300, NCS54_00621600, NCS54_00842800, NCS54_00924700, NCS54_01232600, NCS54_01437000.
4) New starting compound: L-Aspartate <=> beta-Alanine. L-Aspartate <=> beta-Alanine + CO2 (R00489, EC 4.1.1.15). Catalysed by glutamate decarboxylase: NCS54_00026200, NCS54_00547000.
5) (R)-Pantoate + beta-Alanine <=> Pantothenate. ATP + (R)-Pantoate + beta-Alanine <=> AMP + Diphosphate + Pantothenate (R02473, EC 6.3.2.1). Catalysed by pantoate--beta-alanine ligase: NCS54_00805700.

[Pantothenate biosynthesis, 2-oxoisovalerate/spermine => pantothenate (module M00913, partly present)]
1) 3-Methyl-2-oxobutanoic acid <=> 2-Dehydropantoate. Reaction R01226 (NCS54_00299500), as in step 2 of module M00119.
2) 2-Dehydropantoate <=> (R)-Pantoate. Reaction R02472 (NCS54_00431300, NCS54_00621600, NCS54_00842800, NCS54_00924700, NCS54_01232600, NCS54_01437000), as in step 3 of module M00119.
3) New starting compound: Spermine <=> 3-Aminopropanal. Spermine + Oxygen + H2O <=> Spermidine + 3-Aminopropanal + Hydrogen peroxide (R09076, EC 1.5.3.16). Catalysed by polyamine oxidase: NCS54_00192400, NCS54_01352700.
4) 3-Aminopropanal <=> beta-Alanine. 3-Aminopropanal + NAD+ + H2O <=> beta-Alanine + NADH + H+ (R00904, EC 1.2.1.3). Catalysed by aldehyde dehydrogenase (NAD+): NCS54_00131300, NCS54_00167100, NCS54_00202000, NCS54_00354400, NCS54_00480100, NCS54_00718300, NCS54_00751900, NCS54_00765900, NCS54_00787000, NCS54_00805500, NCS54_00865300, NCS54_00960300, NCS54_01074100, NCS54_01205200, NCS54_01254500, NCS54_01509000.
5) (R)-Pantoate + beta-Alanine <=> Pantothenate. Reaction R02473 (NCS54_00805700), as in step 5 of module M00119.

[Ornithine biosynthesis, glutamate => ornithine (module M00028, partly present)]
1) L-Glutamate <=> N-Acetyl-L-glutamate. Acetyl-CoA + L-Glutamate <=> CoA + N-Acetyl-L-glutamate (R00259, EC 2.3.1.1). Catalysed by amino-acid N-acetyltransferase: NCS54_01267400; glutamate N-acetyltransferase / amino-acid N-acetyltransferase: NCS54_01154000.
2) N-Acetyl-L-glutamate <=> N-Acetyl-L-glutamate 5-phosphate. Reaction R02649. No gene is listed for this step.
3) N-Acetyl-L-glutamate 5-phosphate <=> N-Acetyl-L-glutamate 5-semialdehyde. Reaction R03443. No gene is listed for this step.
4) N-Acetyl-L-glutamate 5-semialdehyde <=> N-Acetylornithine. N-Acetylornithine + 2-Oxoglutarate <=> N-Acetyl-L-glutamate 5-semialdehyde + L-Glutamate (R02283, EC 2.6.1.11). Catalysed by acetylornithine aminotransferase: NCS54_00026100, NCS54_00905400.
5) N-Acetylornithine <=> L-Ornithine. N-Acetylornithine + H2O <=> Acetate + L-Ornithine (R00669, EC 3.5.1.16). Catalysed by acetylornithine deacetylase: NCS54_00212000, NCS54_00967400. Alternatively: N-Acetylornithine + L-Glutamate <=> L-Ornithine + N-Acetyl-L-glutamate (R02282, EC 2.3.1.35). Catalysed by glutamate N-acetyltransferase / amino-acid N-acetyltransferase: NCS54_01154000.

[Coenzyme A biosynthesis, pantothenate => CoA (module M00120, partly present)]
1) Pantothenate <=> D-4'-Phosphopantothenate. ATP + Pantothenate <=> ADP + D-4'-Phosphopantothenate (R03018, EC 2.7.1.33). Catalysed by type II pantothenate kinase: NCS54_00405600, NCS54_01303500.
2) D-4'-Phosphopantothenate <=> (R)-4'-Phosphopantothenoyl-L-cysteine. ATP + D-4'-Phosphopantothenate + L-Cysteine <=> AMP + Diphosphate + (R)-4'-Phosphopantothenoyl-L-cysteine (R04230, EC 6.3.2.51). Catalysed by phosphopantothenate---cysteine ligase (ATP): NCS54_00422500.
3) (R)-4'-Phosphopantothenoyl-L-cysteine <=> Pantetheine 4'-phosphate. (R)-4'-Phosphopantothenoyl-L-cysteine <=> Pantetheine 4'-phosphate + CO2 (R03269, EC 4.1.1.36). Catalysed by phosphopantothenoylcysteine decarboxylase: NCS54_01084500.
4) Pantetheine 4'-phosphate <=> Dephospho-CoA. Reaction R03035. No gene is listed for this step.
5) Dephospho-CoA <=> CoA. ATP + Dephospho-CoA <=> ADP + CoA (R00130, EC 2.7.1.24). Catalysed by dephospho-CoA kinase: NCS54_01032800.

[Molybdenum cofactor biosynthesis, GTP => molybdenum cofactor (module M00880, partly present)]
1) GTP <=> (8S)-3',8-Cyclo-7,8-dihydroguanosine 5'-triphosphate. GTP + S-Adenosyl-L-methionine + Reduced acceptor <=> (8S)-3',8-Cyclo-7,8-dihydroguanosine 5'-triphosphate + 5'-Deoxyadenosine + L-Methionine + Acceptor (R09394, EC 4.1.99.22). Catalysed by GTP 3',8-cyclase: NCS54_00566600.
2) (8S)-3',8-Cyclo-7,8-dihydroguanosine 5'-triphosphate <=> Precursor Z. Reaction R11372. No gene is listed for this step.
3) Precursor Z <=> Molybdopterin. Precursor Z + 2 Thiocarboxy-[sulfur-carrier protein] <=> Molybdopterin + 2 Sulfur-carrier protein (R09395, EC 2.8.1.12). Catalysed by molybdopterin synthase catalytic subunit: NCS54_00404700.
4) Molybdopterin <=> Adenylated molybdopterin. ATP + Molybdopterin <=> Diphosphate + Adenylated molybdopterin (R09726, EC 2.7.7.75). Catalysed by gephyrin: NCS54_01275500.
5) Adenylated molybdopterin <=> Molybdoenzyme molybdenum cofactor. Adenylated molybdopterin + Molybdate <=> Molybdoenzyme molybdenum cofactor + AMP + H2O (R09735, EC 2.10.1.1). Catalysed by gephyrin: NCS54_01275500.

[Betaine degradation, bacteria, betaine => pyruvate (module M00975, partly present)]
1) Betaine <=> N,N-Dimethylglycine. Reaction R13016. No gene is listed for this step.
2) N,N-Dimethylglycine <=> Sarcosine. N,N-Dimethylglycine + Tetrahydrofolate + Oxygen <=> Sarcosine + 5,10-Methylenetetrahydrofolate + Hydrogen peroxide (R01564, EC 1.5.3.10). Catalysed by dimethylglycine oxidase: NCS54_01325500.
3) Sarcosine <=> Glycine. Sarcosine + H2O + Oxygen <=> Glycine + Formaldehyde + Hydrogen peroxide (R00610, EC 1.5.3.1). Catalysed by sarcosine oxidase / L-pipecolate oxidase: NCS54_00341100, NCS54_00385900, NCS54_00474600, NCS54_00614700, NCS54_00637000, NCS54_00868100, NCS54_00938400, NCS54_00999500, NCS54_01021300, NCS54_01255300, NCS54_01335200, NCS54_01344600, NCS54_01486300.
4) Glycine <=> L-Serine. Reaction R00945 (NCS54_00373200, NCS54_00523200, NCS54_00675000), as in step 1 of module M00141.
5) L-Serine <=> Pyruvate. L-Serine <=> Pyruvate + Ammonia (R00220, EC 4.3.1.17, 4.3.1.19). Catalysed by threonine dehydratase: NCS54_00162000, NCS54_00708400, NCS54_01296200; L-serine/L-threonine ammonia-lyase: NCS54_00372900, NCS54_01136100.

[Guanine ribonucleotide degradation, GMP => Urate (module M00959, partly present)]
1) GMP <=> Guanosine. GMP + H2O <=> Guanosine + Orthophosphate (R01227, EC 3.1.3.5). Catalysed by 5'/3'-nucleotidase: NCS54_00878300.
2) Guanosine <=> Guanine. Reaction R02147. No gene is listed for this step.
3) Guanine <=> Xanthine. Guanine + H2O <=> Xanthine + Ammonia (R01676, EC 3.5.4.3). Catalysed by guanine deaminase: NCS54_00883900, NCS54_01249000.
4) Xanthine <=> Urate. Reaction R02103 (NCS54_00027200, NCS54_00624000), as in step 7 of module M00958. Alternatively: Reaction R02107 (NCS54_00027200, NCS54_00624000), as in step 7 of module M00958.

[UDP-GlcNAc biosynthesis, eukaryotes, Fru-6P => UDP-GlcNAc (module M00892, partly present)]
1) D-Fructose 6-phosphate <=> D-Glucosamine 6-phosphate. L-Glutamine + D-Fructose 6-phosphate <=> L-Glutamate + D-Glucosamine 6-phosphate (R00768, EC 2.6.1.16). Catalysed by glutamine---fructose-6-phosphate transaminase (isomerizing): NCS54_00065700.
2) D-Glucosamine 6-phosphate <=> N-Acetyl-D-glucosamine 6-phosphate. Reaction R02058. No gene is listed for this step.
3) N-Acetyl-D-glucosamine 6-phosphate <=> N-Acetyl-alpha-D-glucosamine 1-phosphate (R08193, EC 5.4.2.3). Catalysed by phosphoacetylglucosamine mutase: NCS54_00067900.
4) N-Acetyl-alpha-D-glucosamine 1-phosphate <=> UDP-N-acetyl-alpha-D-glucosamine. UTP + N-Acetyl-alpha-D-glucosamine 1-phosphate <=> Diphosphate + UDP-N-acetyl-alpha-D-glucosamine (R00416, EC 2.7.7.23). Catalysed by UDP-N-acetylglucosamine/UDP-N-acetylgalactosamine diphosphorylase: NCS54_00142000.

[Fusarinine C biosynthesis, ornithine => fusarinine C (module M01071, partly present)]
1) (R)-Mevalonate <=> Mevalonyl-CoA (R13751). Catalysed by mevalonyl-CoA ligase: NCS54_00950100, NCS54_01059500.
2) Mevalonyl-CoA <=> Anhydromevalonyl-CoA. Reaction R13752. No gene is listed for this step.
3) New starting compound: L-Ornithine <=> N5-Hydroxy-L-ornithine. L-Ornithine + NADH + H+ + Oxygen <=> N5-Hydroxy-L-ornithine + NAD+ + H2O (R10790, EC 1.14.13.196). Catalysed by L-ornithine N5-monooxygenase: NCS54_00311300. Alternatively: Reaction R10789 (NCS54_00311300), as in step 1 of module M01070.
4) Anhydromevalonyl-CoA + N5-Hydroxy-L-ornithine <=> N5-Anhydromevalonyl-N5-hydroxy-L-ornithine. N5-Hydroxy-L-ornithine + Anhydromevalonyl-CoA <=> N5-Anhydromevalonyl-N5-hydroxy-L-ornithine + CoA (R13753, EC 2.3.1.-). Catalysed by N5-hydroxy-L-ornithine N5-transacylase: NCS54_01059600, NCS54_01363000, NCS54_01417400.
5) N5-Anhydromevalonyl-N5-hydroxy-L-ornithine <=> Fusarinine C. 3 N5-Anhydromevalonyl-N5-hydroxy-L-ornithine <=> Fusarinine C (R13754). Catalysed by fusarinine C synthase: NCS54_01059400, NCS54_01417200.

[GPI-anchor remodeling (module M00983, partly present)]
1) C22970 <=> C22971. C22970 + H2O <=> C22971 + Hexadecanoic acid (R13398, EC 3.-.-.-). Catalysed by GPI inositol-deacylase: NCS54_01266200.
2) C22971 <=> C22963. C22971 + H2O <=> C22963 + Ethanolamine phosphate (R13399, EC 3.1.-.-). Catalysed by ethanolamine phosphate phosphodiesterase: NCS54_00163500, NCS54_01211700.
3) C22963 <=> C22964. C22963 + H2O <=> C22964 + Unsaturated fatty acid (R13394, EC 3.1.1.-). Catalysed by post-GPI attachment to proteins factor 3: NCS54_00071600.
4) C22964 <=> C22965. Reaction R13396. No gene is listed for this step.

[Inositol phosphate metabolism, PI=> PIP2 => Ins(1,4,5)P3 => Ins(1,3,4,5)P4 (module M00130, partly present)]
1) 1-Phosphatidyl-D-myo-inositol <=> 1-Phosphatidyl-1D-myo-inositol 4-phosphate. ATP + 1-Phosphatidyl-D-myo-inositol <=> ADP + 1-Phosphatidyl-1D-myo-inositol 4-phosphate (R03361, EC 2.7.1.67). Catalysed by phosphatidylinositol 4-kinase A: NCS54_00069600; phosphatidylinositol 4-kinase type 2: NCS54_00242400; phosphatidylinositol 4-kinase B: NCS54_01041300.
2) 1-Phosphatidyl-1D-myo-inositol 4-phosphate <=> 1-Phosphatidyl-D-myo-inositol 4,5-bisphosphate. ATP + 1-Phosphatidyl-1D-myo-inositol 4-phosphate <=> ADP + 1-Phosphatidyl-D-myo-inositol 4,5-bisphosphate (R03469, EC 2.7.1.68). Catalysed by 1-phosphatidylinositol-4-phosphate 5-kinase: NCS54_00661700.
3) 1-Phosphatidyl-D-myo-inositol 4,5-bisphosphate <=> D-myo-Inositol 1,4,5-trisphosphate. Reaction R03435. No gene is listed for this step.
4) D-myo-Inositol 1,4,5-trisphosphate <=> 1D-myo-Inositol 1,3,4,5-tetrakisphosphate. Reaction R03433. No gene is listed for this step.

[GABA biosynthesis, eukaryotes, putrescine => GABA (module M00135, partly present)]
1) Putrescine <=> N-Acetylputrescine. Reaction R01156. No gene is listed for this step.
2) N-Acetylputrescine <=> N4-Acetylaminobutanal. N-Acetylputrescine + H2O + Oxygen <=> N4-Acetylaminobutanal + Ammonia + Hydrogen peroxide (R04025, EC 1.4.3.4). Catalysed by monoamine oxidase: NCS54_00494900, NCS54_00755000.
3) N4-Acetylaminobutanal <=> 4-Acetamidobutanoate. N4-Acetylaminobutanal + NAD+ + H2O <=> 4-Acetamidobutanoate + NADH + H+ (R05050, EC 1.2.1.3). Catalysed by aldehyde dehydrogenase (NAD+): NCS54_00131300, NCS54_00167100, NCS54_00202000, NCS54_00354400, NCS54_00480100, NCS54_00718300, NCS54_00751900, NCS54_00765900, NCS54_00787000, NCS54_00805500, NCS54_00865300, NCS54_00960300, NCS54_01074100, NCS54_01205200, NCS54_01254500, NCS54_01509000.
4) 4-Acetamidobutanoate <=> 4-Aminobutanoate. Reaction R01987. No gene is listed for this step.

[Catecholamine biosynthesis, tyrosine => dopamine => noradrenaline => adrenaline (module M00042, partly present)]
1) L-Tyrosine <=> 3,4-Dihydroxy-L-phenylalanine. L-Tyrosine + Oxygen <=> 3,4-Dihydroxy-L-phenylalanine + H2O (R00731, EC 1.14.18.1). Catalysed by tyrosinase: NCS54_00192800, NCS54_00297000, NCS54_00358600, NCS54_00637300, NCS54_01027200, NCS54_01252300, NCS54_01412000, NCS54_01437900.
2) 3,4-Dihydroxy-L-phenylalanine <=> Dopamine. 3,4-Dihydroxy-L-phenylalanine <=> Dopamine + CO2 (R02080, EC 4.1.1.28). Catalysed by aromatic-L-amino-acid/L-tryptophan decarboxylase: NCS54_01275900, NCS54_01379200.
3) Dopamine <=> L-Noradrenaline. Reaction R02535. No gene is listed for this step.
4) L-Noradrenaline <=> L-Adrenaline. Reaction R02533. No gene is listed for this step.

[C4-dicarboxylic acid cycle, phosphoenolpyruvate carboxykinase type (module M00170, partly present)]
1) Phosphoenolpyruvate <=> Oxaloacetate. Reaction R00345. No gene is listed for this step.
2) Oxaloacetate <=> L-Aspartate. L-Aspartate + 2-Oxoglutarate <=> Oxaloacetate + L-Glutamate (R00355, EC 2.6.1.1). Catalysed by aspartate aminotransferase, cytoplasmic: NCS54_00257800, NCS54_01349000; aspartate aminotransferase, mitochondrial: NCS54_00669400.
3) L-Aspartate <=> Oxaloacetate. Reaction R00355 (NCS54_00257800, NCS54_01349000, NCS54_00669400), as in step 2 of module M00170.
4) Oxaloacetate <=> Phosphoenolpyruvate. ATP + Oxaloacetate <=> ADP + Phosphoenolpyruvate + CO2 (R00341, EC 4.1.1.49). Catalysed by phosphoenolpyruvate carboxykinase (ATP): NCS54_00378400.

[Phosphatidylcholine (PC) biosynthesis, choline => PC (module M00090, partly present)]
1) Choline <=> Choline phosphate. ATP + Choline <=> ADP + Choline phosphate (R01021, EC 2.7.1.32). Catalysed by choline kinase: NCS54_00284700.
2) Choline phosphate <=> CDP-choline. CTP + Choline phosphate <=> Diphosphate + CDP-choline (R01890, EC 2.7.7.15). Catalysed by choline-phosphate cytidylyltransferase: NCS54_00679700.
3) CDP-choline <=> Phosphatidylcholine. Reaction R01321. No gene is listed for this step.

[UDP-L-Rha biosynthesis, UDP-Glc => UDP-L-Rha (module M01021, partly present)]
1) UDP-glucose <=> UDP-4-dehydro-6-deoxy-D-glucose. Reaction R00293. No gene is listed for this step.
2) UDP-4-dehydro-6-deoxy-D-glucose <=> UDP-4-keto-rhamnose (R08704, EC 1.1.1.-, 5.1.3.-). Catalysed by 3,5-epimerase/4-reductase: NCS54_00969100.
3) UDP-4-keto-rhamnose <=> UDP-L-rhamnose. UDP-4-keto-rhamnose + NADPH + H+ <=> UDP-L-rhamnose + NADP+ (R08705, EC 1.1.1.-). Catalysed by 3,5-epimerase/4-reductase: NCS54_00969100.

[Further reactions]
* (25R)-3alpha,7alpha,12alpha-Trihydroxy-5beta-cholestan-26-oyl-CoA <=> (25S)-3alpha,7alpha,12alpha-Trihydroxy-5beta-cholestan-26-oyl-CoA (R08734, EC 5.1.99.4). Catalysed by alpha-methylacyl-CoA racemase: NCS54_01137200.
